One subsystem of Path2Models BMID000000142247, a genome-scale metabolic model of Phaeobacter gallaeciensis (strain 2.10): 18 reactions and 20 genes.
The model assigns no subsystems; reactions are grouped by the KEGG pathway of their KEGG reaction, so a group may be only a fragment of its pathway. Arrows are two-way because the pipeline did not curate directions.

1. 5,6-Dihydrouracil amidohydrolase, EC 3.5.2.2
   H2O + 5,6-dihydrouracil <=> H(+) + N-carbamoyl-beta-alaninate  (intracellular)
   Genes: PGA2_c12820
   KEGG R02269

2. pyruvate:pyruvate acetaldehydetransferase (decarboxylating), EC 2.2.1.6, 4.1.3.18
   H(+) + 2 pyruvate <=> CO(2) + 2-acetyllactate  (intracellular)
   Genes: PGA2_239p2050 or PGA2_c12330 or PGA2_c19100 or PGA2_c19110
   KEGG R00006, R00226

3. 2,3-Dihydroxy-3-methylbutanoate:NADP+ oxidoreductase (isomerizing), EC 1.1.1.86
   H(+) + 2-acetyllactate + NADPH <=> NADP(+) + 2,3-dihydroxy-3-methylbutanoate  (intracellular)
   Genes: PGA2_c06140
   KEGG R03051, R04439

4. 2,3-Dihydroxy-3-methylbutanoate hydro-lyase, EC 4.2.1.9
   2,3-dihydroxy-3-methylbutanoate <=> H2O + 3-methyl-2-oxobutanoate  (intracellular)
   Genes: PGA2_c06880 or PGA2_c27410
   KEGG R01209, R04441

5. L-Valine:2-oxoglutarate aminotransferase, EC 2.6.1.42, 2.6.1.6
   3-methyl-2-oxobutanoate + L-glutamate <=> L-valine zwitterion + 2-oxoglutarate  (intracellular)
   Genes: PGA2_c03570 or PGA2_c32320 or PGA2_c33170 or PGA2_c19340
   KEGG R01214

6. 5,10-Methylenetetrahydrofolate:3-methyl-2-oxobutanoate hydroxymethyltransferase, EC 2.1.2.11
   (6R)-5,10-methylenetetrahydrofolate + H2O + 3-methyl-2-oxobutanoate <=> (6S)-5,6,7,8-tetrahydrofolate + 2-dehydropantoate  (intracellular)
   Genes: PGA2_c00650
   KEGG R01226

7. N-[(R)-4'-Phosphopantothenoyl]-L-cysteine carboxy-lyase, EC 4.1.1.36
   H(+) + N-[(R)-4-phosphonatopantothenoyl]-L-cysteinate <=> CO(2) + D-pantetheine 4'-phosphate  (intracellular)
   Genes: PGA2_c24670
   KEGG R03269

8. ATP:pantothenate 4'-phosphotransferase, EC 2.7.1.33, 2.7.1.34
   H(+) + D-pantetheine 4'-phosphate + ADP <=> pantetheine + ATP  (intracellular)
   Genes: PGA2_c10410
   KEGG R02971

9. ATP:pantetheine-4'-phosphate adenylyltransferase, EC 2.7.7.3
   H(+) + ATP + D-pantetheine 4'-phosphate <=> diphosphate(3-) + 3'-dephospho-CoA(2-)  (intracellular)
   Genes: PGA2_c17070
   KEGG R03035

10. ATP:dephospho-CoA 3'-phosphotransferase, EC 2.7.1.24
   H(+) + CoA + ADP <=> ATP + 3'-dephospho-CoA(2-)  (intracellular)
   Genes: PGA2_c33360
   KEGG R00130

11. Dephospho-CoA nucleotidohydrolase, EC 3.6.1.9
   H2O + 3'-dephospho-CoA(2-) <=> 2 H(+) + AMP + D-pantetheine 4'-phosphate  (intracellular)
   Genes: PGA2_c17070
   KEGG R03036

12. (R)-Pantoate:beta-alanine ligase (AMP-forming), EC 6.3.2.1
   H(+) + diphosphate(3-) + AMP + (R)-pantothenate <=> beta-alanine zwitterion + ATP + (R)-pantoate  (intracellular)
   Genes: PGA2_c00660
   KEGG R02473

13. Pantothenate amidohydrolase, EC 3.5.1.22
   H2O + (R)-pantothenate <=> beta-alanine zwitterion + (R)-pantoate  (intracellular)
   Genes: PGA2_c00660
   KEGG R02474

14. (R)-4'-Phosphopantothenate:L-cysteine ligase, EC 6.3.2.5
   H(+) + diphosphate(3-) + AMP + N-[(R)-4-phosphonatopantothenoyl]-L-cysteinate <=> ATP + (R)-4'-phosphopantothenate + L-cysteine zwitterion  (intracellular)
   Genes: PGA2_c24670
   KEGG R04230

15. (R)-4'-Phosphopantothenate:L-cysteine ligase, EC 6.3.2.5
   (R)-4'-phosphopantothenate + L-cysteine zwitterion + CTP(3-) <=> H(+) + diphosphate(3-) + CMP + N-[(R)-4-phosphonatopantothenoyl]-L-cysteinate  (intracellular)
   Genes: PGA2_c24670
   KEGG R04231

16. ATP:pantothenate 4'-phosphotransferase, EC 2.7.1.33
   H(+) + N-[(R)-4-phosphonatopantothenoyl]-L-cysteinate + ADP <=> ATP + N-[(R)-pantothenoyl]-L-cysteinate  (intracellular)
   Genes: PGA2_c10410
   KEGG R04391

17. ATP:pantothenate 4'-phosphotransferase, EC 2.7.1.33
   H(+) + (R)-4'-phosphopantothenate + ADP <=> ATP + (R)-pantothenate  (intracellular)
   Genes: PGA2_c10410
   KEGG R03018

18. CoA:apo-[acyl-carrier-protein] pantetheinephosphotransferase, EC 2.7.8.-, 2.7.8.7
   CoA + apo-[acyl-carrier protein] <=> adenosine 3',5'-bisphosphate + holo-[acyl-carrier protein]  (intracellular)
   Genes: PGA2_c29850 or PGA2_c13720
   KEGG R01625

Subsystem: Pantothenate and CoA biosynthesis